Fatty Acid Metabolism in an organism or community that the file does not name
Subsystem of CL_bin_1_pep (JianfengLiu1/Biohydrogen_GEMs_iMeta), a genome-scale metabolic model of an organism or community that the file does not name. It holds 12 reactions and 1 gene.
The model file names no subsystems; reactions are grouped by the subsystem or pathway that their identifiers have in BiGG, VMH, KEGG or MetaCyc, so a group may be only a fragment of its pathway.

- Coenzyme A + Flavin adenine dinucleotide oxidized + Nicotinamide adenine dinucleotide + Octacosanoyl-CoA + 2 H+ → Acetyl-CoA + Flavin adenine dinucleotide reduced + Hexsanoyl-CoA + Nicotinamide adenine dinucleotide - reduced in the cytosol. FAD_1, no gene assigned.
- Coenzyme A + Flavin adenine dinucleotide oxidized + Hexsanoyl-CoA + Nicotinamide adenine dinucleotide + 2 H+ → Acetyl-CoA + Flavin adenine dinucleotide reduced + Nicotinamide adenine dinucleotide - reduced + Tetsanoyl-CoA in the cytosol. FAD_2, no gene assigned.
- Coenzyme A + Flavin adenine dinucleotide oxidized + Nicotinamide adenine dinucleotide + Tetsanoyl-CoA + 2 H+ → Acetyl-CoA + Docosanoyl-CoA + Flavin adenine dinucleotide reduced + Nicotinamide adenine dinucleotide - reduced in the cytosol. FAD_3, no gene assigned.
- Coenzyme A + Docosanoyl-CoA + Flavin adenine dinucleotide oxidized + Nicotinamide adenine dinucleotide + 2 H+ → Acetyl-CoA + 1-eicosanoyl-CoA + Flavin adenine dinucleotide reduced + Nicotinamide adenine dinucleotide - reduced in the cytosol. FAD_4, no gene assigned.
- Coenzyme A + 1-eicosanoyl-CoA + Flavin adenine dinucleotide oxidized + Nicotinamide adenine dinucleotide + 2 H+ → Acetyl-CoA + Flavin adenine dinucleotide reduced + Nicotinamide adenine dinucleotide - reduced + Octadecanoyl-CoA in the cytosol. FAD_5, no gene assigned.
- Coenzyme A + Flavin adenine dinucleotide oxidized + Nicotinamide adenine dinucleotide + Octadecanoyl-CoA + 2 H+ → Acetyl-CoA + Flavin adenine dinucleotide reduced + Hexadecanoyl-CoA + Nicotinamide adenine dinucleotide - reduced in the cytosol. FAD_6, no gene assigned.
- Coenzyme A + Flavin adenine dinucleotide oxidized + Hexadecanoyl-CoA + Nicotinamide adenine dinucleotide + 2 H+ → Acetyl-CoA + Flavin adenine dinucleotide reduced + Nicotinamide adenine dinucleotide - reduced + Tetradecanoyl-CoA (n-C14:0CoA) in the cytosol. FAD_7, no gene assigned.
- ATP + 9 Coenzyme A + 7 Flavin adenine dinucleotide oxidized + 8 H2O + 8 Nicotinamide adenine dinucleotide + Octadecenoate (n-C18:1) → 9 Acetyl-CoA + AMP + 7 Flavin adenine dinucleotide reduced + 8 H+ + 8 Nicotinamide adenine dinucleotide - reduced + Diphosphate in the cytosol. FAO10, no gene assigned.
- ATP + 8 Coenzyme A + 6 Flavin adenine dinucleotide oxidized + 7 H2O + Hexadecenoate (n-C16:1) + 7 Nicotinamide adenine dinucleotide → 8 Acetyl-CoA + AMP + 6 Flavin adenine dinucleotide reduced + 7 H+ + 7 Nicotinamide adenine dinucleotide - reduced + Diphosphate in the cytosol. FAO11, no gene assigned.
- H+ + Malonyl CoA → Acetyl-CoA + CO2 in the cytosol. Malonyl-CoA Decarboxylase cytoplasmic (EC 4.1.1.9), encoded by CL_bin_1_GM001386.
- H2O + Phosphatidylethanolamine (dihexadecanoyl, n-C16:0) → 2-Acyl-sn-glycero-3-phosphoethanolamine (n-C16:0) + H+ + Hexadecanoate (n-C16:0) in the cytosol. PLIPA1E160 (EC 3.1.1.32), no gene assigned.
- ATP + 8 Coenzyme A + 7 Flavin adenine dinucleotide oxidized + 7 H2O + Hexadecanoate (n-C16:0) + 7 Nicotinamide adenine dinucleotide → 8 Acetyl-CoA + AMP + 7 Flavin adenine dinucleotide reduced + 7 H+ + 7 Nicotinamide adenine dinucleotide - reduced + Diphosphate in the cytosol. Fatty acid oxidation (n-C16:0), no gene assigned.